Exchange and demand reactions in Salinibacter ruber DSM 13855
Subsystem of Salinibacter ruber DSM 13855 (ModelSEED/ProjectNotebooks), a genome-scale metabolic model of Salinibacter ruber DSM 13855. It holds 52 reactions.

Boundary reactions, extracellular space, both ways: NH3; Amylotriose; L-methionine R-oxide; Maltohexaose; Sulfate; CO2; Maltose; Molybdate; BET; L-Arabinose; BIOT; H2S2O3; Hg2+; L-Lactate; L-Isoleucine; Citrate; K+; L-Leucine; Vitamin B12r; Phosphate; O2; L-Methionine S-oxide; L-Methionine; Urea; L-Proline; Glycine; Thiamin; Cl-; fe3; H2O; D-Lactate; Zn2+; Cu2+; L-Valine; L-Glutamate; Mg; Co2+; Cd2+; D-Fructose; Pb; ocdca; Na+; Ca2+; Fe2+; Cbl; L-Malate; Xylose; H+; Mn2+; D-Methionine; Vitamin B12.

Boundary reactions, cytosol, both ways: Biomass.